Galactose metabolism in Lactobacillus taiwanensis
Subsystem of Lactobacillus taiwanensis strain 103j (Tjmoutinho/Lactobacillus), a genome-scale metabolic model of Lactobacillus taiwanensis. It holds 15 reactions and 14 genes.
The model file names no subsystems; reactions are grouped by the subsystem or pathway that their identifiers have in BiGG, VMH, KEGG or MetaCyc, so a group may be only a fragment of its pathway.

1. UTP:D-Tagatose 6-phosphate 1-phosphotransferase (rxn02316_c), EC 2.7.1.11
   UTP + D-Tagatose 6-phosphate <-> UDP + H+ + D-Tagatose 1,6-biphosphate  (cytosol)
   Genes: 508451_._27_._peg_._1833 or 508451_._27_._peg_._1834

2. CTP:D-Tagatose 6-phosphate 1-phosphotransferase (rxn02315_c), EC 2.7.1.11
   CTP + D-Tagatose 6-phosphate <-> H+ + CDP + D-Tagatose 1,6-biphosphate  (cytosol)
   Genes: 508451_._27_._peg_._1833 or 508451_._27_._peg_._1834

3. ATP:D-tagatose-6-phosphate 1-phosphotransferase (rxn02314_c), EC 2.7.1.11, 2.7.1.144, 2.7.1.56
   ATP + D-Tagatose 6-phosphate <-> ADP + H+ + D-Tagatose 1,6-biphosphate  (cytosol)
   Genes: 508451_._27_._peg_._1512 or 508451_._27_._peg_._1252 or (508451_._27_._peg_._1833 or 508451_._27_._peg_._1834) or 508451_._27_._peg_._814

4. ITP:D-Tagatose 6-phosphate 1-phosphotransferase (rxn02317_c), EC 2.7.1.11
   ITP + D-Tagatose 6-phosphate <-> H+ + IDP + D-Tagatose 1,6-biphosphate  (cytosol)
   Genes: 508451_._27_._peg_._1833 or 508451_._27_._peg_._1834

5. D-tagatose 1,6-bisphosphate D-glyceraldehyde-3-phosphate-lyase (glycerone-phosphate-forming) (rxn00787_c), EC 4.1.2.40
   D-Tagatose 1,6-biphosphate <-> Glycerone-phosphate + Glyceraldehyde3-phosphate  (cytosol)
   Genes: 508451_._27_._peg_._617

6. UDPglucose 4-epimerase (rxn00214_c), EC 5.1.3.2
   UDP-glucose <-> UDP-galactose  (cytosol)
   Genes: 508451_._27_._peg_._1110 or 508451_._27_._peg_._1303

7. UDP-D-galactopyranose furanomutase (rxn00358_c), EC 5.4.99.9
   UDP-galactose <-> UDP-D-galacto-1,4-furanose  (cytosol)
   Genes: 508451_._27_._peg_._1688

8. UTP:alpha-D-galactose-1-phosphate uridylyltransferase (rxn00355_c), EC 2.7.7.10
   UTP + D-Galactose 1-phosphate <-> PPi + UDP-galactose  (cytosol)
   Genes: 508451_._27_._peg_._1472 or 508451_._27_._peg_._815

9. a-galactosidase (stachyose) (rxn02596_c), EC 3.2.1.22
   H2O + Stachyose -> Galactose + Melitose  (cytosol)
   Genes: 508451_._27_._peg_._1183

10. melibiose galactohydrolase (rxn00817_c), EC 3.2.1.22
   H2O + Melibiose <-> D-Glucose + Galactose  (cytosol)
   Genes: 508451_._27_._peg_._1183

11. ATP:D-galactose 1-phosphotransferase (rxn00808_c), EC 2.7.1.6
   ATP + Galactose <-> ADP + H+ + D-Galactose 1-phosphate  (cytosol)
   Genes: 508451_._27_._peg_._814

12. Raffinose galactohydrolase (rxn00818_c), EC 3.2.1.22
   H2O + Melitose -> Sucrose + Galactose  (cytosol)
   Genes: 508451_._27_._peg_._1183

13. sucrose glucohydrolase (rxn00575_c), EC 3.2.1.10, 3.2.1.20, 3.2.1.48
   H2O + Sucrose -> D-Glucose + D-Fructose  (cytosol)
   Genes: 508451_._27_._peg_._924

14. Lactose 6-phosphate 6-phosphogalactohydrolase (rxn02332_c), EC 3.2.1.85
   H2O + Lactose-6-phosphate -> beta-D-Glucose + 6-Phospho-D-galactose  (cytosol)
   Genes: 508451_._27_._peg_._38

15. rxn03838 (rxn03838_c), EC 3.2.1.22
   H2O + Manninotriose -> Galactose + Melibiose  (cytosol)
   Genes: 508451_._27_._peg_._1183